iOSDD (erolkavvas/iEK1011_materials): Porphyrin Metabolism
Organism: Mycobacterium tuberculosis H37Rv
26 reactions and 25 genes.

reaction | equation | compartment | EC | gene rule | PMID
Adenosylcobyric acid synthase (glutamine-hydrolysing) | 4 ATP C10H12N5O13P3 + 4 H2O + 4 gln-L + Adenosyl cobyrinate diamide → 4 Phosphate + 4 H+ + 4 glu-L + 4 ADP C10H12N5O10P2 + Adenosyl-cobyric acid | cytosol | 6.3.5.10 | cobB [Rv2848c] or (cobQ1 [Rv0255c] and cobQ2 [Rv3713]) | -
Adenosylcobinamide-phosphate synthase | ATP C10H12N5O13P3 + Adenosyl-cobyric acid + D-1-Aminopropan-2-ol O-phosphate → Phosphate + H+ + Adenosyl cobinamide phosphate + ADP C10H12N5O10P2 | cytosol | 6.3.1.10 | cobU [Rv0254c] or cobD [Rv2236c] | -
Adenosylcobalamin 5'-phosphate synthase | Adenosine-GDP-cobinamide + N1-(alpha-D-ribosyl)-5,6-dimethylbenzimidazole → H+ + Adenosylcobalamin + GMP C10H12N5O8P | cytosol | 2.7.8.26 | cobS [Rv2208] | -
Cob(I)alamin adenosyltransferase | ATP C10H12N5O13P3 + H+ + Cob(I)alamin ⇌ Inorganic triphosphate + Adenosylcobalamin | cytosol | 2.5.1.17 | Rv1314c or cobO [Rv2849c] | -
Cobinamide adenyltransferase | ATP C10H12N5O13P3 + H+ + Cobinamide ⇌ Adenosyl cobinamide + Inorganic triphosphate | cytosol | 2.5.1.17 | cobO [Rv2849c] | -
Adenosyl cobinamide kinase | ATP C10H12N5O13P3 + Adenosyl cobinamide → H+ + Adenosyl cobinamide phosphate + ADP C10H12N5O10P2 | cytosol | 2.7.1.156 | cobU [Rv0254c] | -
Cobaltochelatase | ATP C10H12N5O13P3 + H2O + Co2+ + Hydrogenobyrinate a,c diamide → Phosphate + 2 H+ + ADP C10H12N5O10P2 + Cob(II)yrinate a,c diamide | cytosol | 6.6.1.2 | cobN [Rv2062c] | -
Precorrin-2 C20-methyltransferase | S-Adenosyl-L-methionine + Cobalt-precorrin-2 → H+ + S-Adenosyl-L-homocysteine + Cobalt-precorrin 3 | cytosol | 2.1.1.151 | cobIJ [Rv2066] | -
Precorrin-3B C17-methyltransferase | S-Adenosyl-L-methionine + Cobalt-precorrin 3 → S-Adenosyl-L-homocysteine + Cobalt-precorrin 4 | cytosol | 2.1.1.131 | cobIJ [Rv2066] | -
Precorrin-4 C11-methyltransferase | S-Adenosyl-L-methionine + Cobalt-precorrin 4 → H+ + S-Adenosyl-L-homocysteine + Cobalt-precorrin 5 | cytosol | 2.1.1.133 | cobM [Rv2071c] | -
Precorrin-6A reductase | H+ + NADPH + Cobalt-precorrin 6 → NADP+ + Cobalt-dihydro-precorrin 6 | cytosol | 1.3.1.54 | cobK [Rv2070c] | -
Precorrin-6Y C5,15-methyltransferase (decarboxylating) | 2 S-Adenosyl-L-methionine + Cobalt-dihydro-precorrin 6 → H+ + CO2 + 2 S-Adenosyl-L-homocysteine + Cobalt-precorrin 8 | cytosol | 2.1.1.132 | cobL [Rv2072c] | -
Precorrin-8X methylmutase | Cobalt-precorrin 8 ⇌ Cobyrinate | cytosol | 5.4.99.60 | cobH [Rv2065] | -
G1SATi | L-Glutamate 1-semialdehyde → 5-Amino-4-oxopentanoate | cytosol | - | hemL [Rv0524] | -
Porphobilinogen synthase | 2 5-Amino-4-oxopentanoate → 2 H2O + H+ + Porphobilinogen | cytosol | 4.2.1.24 | hemB [Rv0512] | -
Hydroxymethylbilane synthase | H2O + 4 Porphobilinogen → 4 Ammonium + Hydroxymethylbilane | cytosol | 2.5.1.61, 4.3.1.8 | hemC [Rv0510] | -
Uroporphyrinogen-III synthase | Hydroxymethylbilane → H2O + Uroporphyrinogen III | cytosol | 4.2.1.75 | hemD [Rv0511] and Rv0260c | -
Uroporphyrinogen methyltransferase | 2 S-Adenosyl-L-methionine + Uroporphyrinogen III → H+ + 2 S-Adenosyl-L-homocysteine + Dihydrosirohydrochlorin | cytosol | 2.1.1.107 | cysG [Rv2847c] | -
Uroporphyrinogen decarboxylase (uroporphyrinogen III) | 4 H+ + Uroporphyrinogen III → 4 CO2 + Coproporphyrinogen III | cytosol | 4.1.1.37 | hemE [Rv2678c] | -
Coproporphyrinogen oxidase (O2 required) | 2 H+ + O2 + Coproporphyrinogen III → 2 H2O + 2 CO2 + Protoporphyrinogen IX | cytosol | 1.3.3.3 | hemN [Rv2388c] | -
Protoporphyrinogen oxidase (aerobic) | 1.5 O2 + Protoporphyrinogen IX → 3 H2O + Protoporphyrin | cytosol | 1.3.3.4 | hemY [Rv2677c] | -
Ferrochelatase | Fe2+ + Protoporphyrin → 2 H+ + Protoheme C34H30FeN4O4 | cytosol | 4.99.1.1 | hemZ [Rv1485] | -
FCLT2 | Protoporphyrin + Iron(II) mycobactin T → 2 H+ + Protoheme C34H30FeN4O4 + Mycobactin T | cytosol | - | - | -
Sirohydrochlorin ferrochelatase | Fe2+ + Sirohydrochlorin → 3 H+ + Siroheme C42H36FeN4O16 | cytosol | 4.99.1.4 | che1 [Rv2393] or cysG [Rv2847c] | -
SHCHF3 | Iron(II) mycobactin T + Sirohydrochlorin → 3 H+ + Mycobactin T + Siroheme C42H36FeN4O16 | cytosol | - | - | -
Uroporphyrinogen decarboxylase (uroporphyrinogen I) | 4 H+ + Uroporphyrinogen I → 4 CO2 + Coproporphyrinogen I | cytosol | 4.1.1.37 | hemE [Rv2678c] | -